One subsystem of athaliana_plastidial_thylakoid_052324 (samseaver/omic_amn_mm), a genome-scale metabolic model of Arabidopsis thaliana: 18 reactions and 39 genes.
The model file names no subsystems; reactions are grouped by the subsystem or pathway that their identifiers have in BiGG, VMH, KEGG or MetaCyc, so a group may be only a fragment of its pathway.

1. Phosphoenolpyruvate:D-erythrose-4-phosphate, EC 2.5.1.54, 4.1.2.15
   D-Erythrose4-phosphate + H2O + Phosphoenolpyruvate -> DAHP + Phosphate  (d0)
   Genes: AT1G22410 or DHS2 or DHS1

2. 2-Dehydro-3-deoxy-D-arabino-heptonate 7-phosphate phosphate-lyase, EC 4.2.3.4
   DAHP -> 5-Dehydroquinate + Phosphate  (d0)
   Genes: AT5G66120

3. 3-Dehydroquinate hydro-lyase, EC 4.2.1.10
   5-Dehydroquinate <-> H2O + 3-Dehydroshikimate  (d0)
   Genes: MEE32

4. Shikimate:NADP+ 5-oxidoreductase, EC 1.1.1.25, 1.1.1.282
   NADP + Shikimate <-> 3-Dehydroshikimate + NADPH + H+  (d0)
   Genes: MEE32

5. ATP:shikimate 3-phosphotransferase, EC 2.7.1.71
   Shikimate + ATP <-> 3-phosphoshikimate + ADP + H+  (d0)
   Genes: SK1 or SK2

6. Phosphoenolpyruvate:3-phosphoshikimate, EC 2.5.1.19
   Phosphoenolpyruvate + 3-phosphoshikimate <-> Phosphate + 5-O--1-Carboxyvinyl-3-phosphoshikimate  (d0)
   Genes: AT1G48860 or AT2G45300

7. 5-O-(1-Carboxyvinyl)-3-phosphoshikimate phosphate-lyase, EC 4.2.3.5
   5-O--1-Carboxyvinyl-3-phosphoshikimate -> Chorismate + Phosphate  (d0)
   Genes: EMB1144

8. Chorismate pyruvatemutase, EC 5.4.99.5
   Chorismate -> Prephenate  (d0)
   Genes: CM3 or CM1

9. Prephenate hydro-lyase (decarboxylating), EC 4.2.1.51, 4.2.1.91
   Prephenate + H+ -> H2O + CO2 + Phenylpyruvate  (d0)
   Genes: ADT6 or ADT1 or ADT2

10. Aromatic amino acid transferase, EC 2.6.1.79
   L-Glutamate + Prephenate <-> 2-Oxoglutarate + Pretyrosine  (d0)
   Genes: AAT

11. L-Arogenate hydro-lyase (decarboxylating), EC 4.2.1.51, 4.2.1.91
   Pretyrosine + H+ -> H2O + CO2 + L-Phenylalanine  (d0)
   Genes: ADT6 or ADT1 or PD1 or ADT2 or ADT4 or ADT5

12. L-arogenate:NADP+ oxidoreductase, EC 1.3.1.78, 1.3.1.79
   NADP + Pretyrosine -> NADPH + CO2 + L-Tyrosine  (d0)
   Genes: AT1G15710 or AT5G34930

13. ANS, EC 4.1.3.27
   L-Glutamine + Chorismate -> Pyruvate + L-Glutamate + H+ + Anthranilate  (d0)
   Genes: (AT1G24807 or AT1G24909 or AT1G25083 or AT1G25155 or ASB1 or AT5G57890) and (ASA2 or AT3G55870 or ASA1)

14. N-(5-Phospho-D-ribosyl)anthranilate:pyrophosphate, EC 2.4.2.18
   Anthranilate + PRPP -> N-5-phosphoribosyl-anthranilate + PPi + H+  (d0)
   Genes: TRP1

15. IGPS:PRAI (indole-3-glycerol-phosphate synthetase/N-5'-phosphoribosylanthranilate isomerase complex), EC 5.3.1.24
   N-5-phosphoribosyl-anthranilate <-> 1-(2-carboxyphenylamino)-1-deoxyribulose 5-phosphate  (d0)
   Genes: PAI1 or PAI3 or PAI2

16. 1-(2-Carboxyphenylamino)-1-deoxy-D-ribulose-5-phosphate, EC 4.1.1.48
   1-(2-carboxyphenylamino)-1-deoxyribulose 5-phosphate + H+ -> Indoleglycerol phosphate + H2O + CO2  (d0)
   Genes: AT2G04400 or AT5G48220

17. (1S,2R)-1-C-(indol-3-yl)glycerol 3-phosphate, EC 4.1.2.8, 4.2.1.20
   Indoleglycerol phosphate <-> Glyceraldehyde3-phosphate + indol  (d0)
   Genes: TSA1

18. L-Serine hydro-lyase (adding indoleglycerol-phosphate), EC 4.2.1.122, 4.2.1.20
   indol + L-Serine -> H2O + L-Tryptophan  (d0)
   Genes: TSB2 or TSB1

Genes: TRP1, ADT6, ADT1, ADT2, EMB1144, CM3, CM1, AT1G22410, DHS2, DHS1, SK1, SK2, MEE32, AT5G66120, AT1G48860, AT2G45300, AT2G04400, AT5G48220, PD1, ADT4, ADT5, AT1G15710, AT5G34930, TSB2, TSB1, AT1G24807, AT1G24909, AT1G25083, AT1G25155, ASB1, AT5G57890, ASA2, AT3G55870, ASA1, PAI1, PAI3, PAI2, AAT, TSA1

Subsystem: Phenylalanine, tyrosine and tryptophan biosynthesis